Cardiolipin Biosynthesis CL(i-13:0/i-15:0/i-24:0/i-17:0) (SMP0058180, PW059105)

Organism: Homo sapiens
Category: Metabolite Pathway / Disease

Steps
1. NADH + Dihydroxyacetone phosphate + Hydrogen Ion => NAD + Glycerol 3-phosphate; catalyst: Glycerol-3-phosphate dehydrogenase [NAD(+)], cytoplasmic (GPD1)
2. Isotridecanoyl-CoA + Glycerol 3-phosphate => Coenzyme A + LPA(i-13:0/0:0); catalyst: Glycerol-3-phosphate acyltransferase 1, mitochondrial (GPAM)
3. LPA(i-13:0/0:0) + Isopentadecanoyl-CoA => Coenzyme A + PA(i-13:0/i-15:0); catalyst: 1-acyl-sn-glycerol-3-phosphate acyltransferase epsilon (AGPAT5)
4. PA(i-13:0/i-15:0) + Cytidine triphosphate => CDP-DG(i-13:0/i-15:0) + Pyrophosphate; catalyst: Phosphatidate cytidylyltransferase 2 (CDS2); EC 2.7.7.41
5. CDP-DG(i-13:0/i-15:0) + Glycerol 3-phosphate => Cytidine monophosphate + PGP(i-13:0/i-15:0); catalyst: CDP-diacylglycerol--glycerol-3-phosphate 3-phosphatidyltransferase, mitochondrial (PGS1); EC 2.7.8.5
6. Water + PGP(i-13:0/i-15:0) => PG(i-13:0/i-15:0) + Phosphate; catalyst: Phosphatidylglycerophosphatase and protein-tyrosine phosphatase 1 (PTPMT1)
7. PG(i-13:0/i-15:0) + CDP-DG(i-24:0/i-17:0) => Cytidine monophosphate + CL(i-13:0/i-15:0/i-24:0/i-17:0); catalyst: Cardiolipin synthase (CRLS1)

Linked pathways
Glycolysis via Dihydroxyacetone phosphate

Proteins
Phosphatidate cytidylyltransferase 2 (CDS2, O95674); Cardiolipin synthase (CRLS1, Q9UJA2); CDP-diacylglycerol--glycerol-3-phosphate 3-phosphatidyltransferase, mitochondrial (PGS1, Q32NB8); Glycerol-3-phosphate acyltransferase 1, mitochondrial (GPAM, Q9HCL2); Glycerol-3-phosphate dehydrogenase [NAD(+)], cytoplasmic (GPD1, P21695); Phosphatidylglycerophosphatase and protein-tyrosine phosphatase 1 (PTPMT1, Q8WUK0); 1-acyl-sn-glycerol-3-phosphate acyltransferase epsilon (AGPAT5, Q9NUQ2)

Metabolites
CDP-DG(i-13:0/i-15:0); CDP-DG(i-24:0/i-17:0); CL(i-13:0/i-15:0/i-24:0/i-17:0); Coenzyme A; Cytidine monophosphate; Cytidine triphosphate; Dihydroxyacetone phosphate; Glycerol 3-phosphate; Hydrogen Ion; Isopentadecanoyl-CoA; Isotridecanoyl-CoA; LPA(i-13:0/0:0); NAD; NADH; PA(i-13:0/i-15:0); PG(i-13:0/i-15:0); PGP(i-13:0/i-15:0); Phosphate; Pyrophosphate; Water

Summary
Cardiolipin (CL) is an important component of the inner mitochondrial membrane where it constitutes about 20% of the total lipid composition. It is essential for the optimal function of numerous enzymes that are involved in mitochondrial energy metabolism. (Wikipedia) Cardiolipin biosynthesis occurs mainly in the mitochondria, but there also exists an alternative synthesis route for CDP-diacylglycerol that takes place in the endoplasmic reticulum. This second route may supplement this pathway. All membrane-localized enzymes are coloured dark green in the image. First, dihydroxyacetone phosphate (or glycerone phosphate) from glycolysis is used by the cytosolic enzyme glycerol-3-phosphate dehydrogenase [NAD(+)] to synthesize sn-glycerol 3-phosphate. Second, the mitochondrial outer membrane enzyme glycerol-3-phosphate acyltransferase esterifies an acyl-group to the sn-1 position of sn-glycerol 3-phosphate to form 1-acyl-sn-glycerol 3-phosphate (lysophosphatidic acid or LPA). Third, the enzyme 1-acyl-sn-glycerol-3-phosphate acyltransferase converts LPA into phosphatidic acid (PA or 1,2-diacyl-sn-glycerol 3-phosphate) by esterifying an acyl-group to the sn-2 position of the glycerol backbone. PA is then transferred to the inner mitochondrial membrane to continue cardiolipin synthesis. Fourth, magnesium-dependent phosphatidate cytidylyltransferase catalyzes the conversion of PA into CDP-diacylglycerol. Fifth, CDP-diacylglycerol--glycerol-3-phosphate 3-phosphatidyltransferase synthesizes phosphatidylglycerophosphate (PGP). Sixth, phosphatidylglycerophosphatase and protein-tyrosine phosphatase dephosphorylates PGP to form phosphatidylglycerol (PG). Last, cardiolipin synthase catalyzes the synthesis of cardiolipin by transferring a phosphatidyl group from a second CDP-diacylglycerol to PG. It requires a divalent metal cation cofactor. Newly synthesized cardiolipins undergo remodeling, a process carried out by the enzyme tafazzin. A mutated tafazzin gene disrupts this post-synthetic remodeling and causes Barth syndrome (BTHS), an X-linked human disease (PMID: 16973164). BTHS patients seem to lack acyl specificity and consequently, many potential cardiolipin species can exist (PMID: 16226238).

References
PMID 16678169, PMID 21173190, PMID 22409430, PMID 18238778, PMID 16460752, PMID 24549054, PMID 7772607, PMID 14702039, PMID 17974005